One subsystem of Borkfalkia_sp904373255_corn_gapFilled_adapted (ParkinsonLab/Chicken_microbiome), a genome-scale metabolic model of an organism or community that the file does not name: 4 reactions and 18 genes.

reaction | equation | compartment | EC | gene rule | PMID
ATP phosphohydrolase (protein-secreting) | H2O + ATP => H+ + ADP + Phosphate | cytosol | 7.6.2.2, 3.6.3.44 | (k141_106_1074_2471 or k141_217_11432_12361 or k141_217_6722_8656 or k141_400_4904_3444) and (k141_221_2078_1359 or k141_255_27098_25500 or k141_286_693_2339 or k141_360_2289_535 or k141_404_6555_4795 or k141_408_17567_16614 or k141_431_4709_3063 or k141_440_2299_3156 or k141_468_878_2614) and (k141_255_25123_23654 or k141_404_4699_2921 or k141_431_3007_1268) and k141_400_2481_1108 and k141_436_2557_1415 | -
Teichoic acid (unsubstituted) export | Prenol-45n teichoic acid + Peptidoglycan polymer (n-1 subunits) <=> H+ + Undecaprenylphosphate + glycerol teichoic acid (n=45), linked, unsubstituted | cytosol | 7.5.2.4, 3.6.3.40 | k141_221_2078_1359 | -
Teichoic acid (glucose substituted) export | Peptidoglycan polymer (n-1 subunits) + Prenol-45n teichoic acid-glucose substituted <=> H+ + Undecaprenylphosphate + glycerol teichoic acid (n=45), linked, glucose substituted | cytosol | 7.5.2.4, 3.6.3.40 | k141_221_2078_1359 | -
Teichoic acid (D-alanine substituted) export | Peptidoglycan polymer (n-1 subunits) + Prenol-45n teichoic acid-alanine substituted <=> H+ + Undecaprenylphosphate + glycerol teichoic acid (n=45), linked, D-ala substituted | cytosol | 7.5.2.4, 3.6.3.40 | k141_221_2078_1359 | -

Subsystem: poly(3-O-beta-D-glucopyranosyl-N-acetylgalactosamine 1-phosphate) wall teichoic acid biosynthesis